Organism: Escherichia coli O157:H7
Category: Metabolite Pathway / Metabolic

Description
Phospholipids are membrane components in E. coli. The major phospholipids of E. coli are phosphatidylethanolamine, phosphatidylglycerol, and cardiolipin. All phospholipids contain sn-glycerol-3-phosphate esterified with fatty acids at the sn-1 and sn-2 positions. The reaction starts from a glycerone phosphate (dihydroxyacetone phosphate) produced in glycolysis. The glycerone phosphate is transformed into an sn-glycerol 3-phosphate (glycerol 3 phosphate) by NADPH-driven glycerol-3-phosphate dehydrogenase. sn-Glycerol 3-phosphate is transformed to a 1-acyl-sn-glycerol 3-phosphate (lysophosphatidic acid). This can be achieved by an sn-glycerol-3-phosphate acyltransferase that interacts either with a long-chain acyl-CoA or with an acyl-[acp]. The 1-acyl-sn-glycerol 3-phosphate is transformed into a 1,2-diacyl-sn-glycerol 3-phosphate (phosphatidic acid) through a 1-acylglycerol-3-phosphate O-acyltransferase. This compound is then converted into a CPD-diacylglycerol through a CTP phosphatidate cytididyltransferase. CPD-diacylglycerol can be transformed either into an L-1-phosphatidylserine or an L-1-phosphatidylglycerol-phosphate through a phosphatidylserine synthase or a phosphatidylglycerophosphate synthase, respectively. The L-1-phosphatidylserine transforms into L-1-phosphatidylethanolamine through a phosphatidylserine decarboxylase. On the other hand, L-1-phosphatidylglycerol-phosphate gets transformed into an L-1-phosphatidyl-glycerol through a phosphatidylglycerophosphatase. These 2 products combine to produce a cardiolipin and an ethanolamine. The L-1 phosphatidyl-glycerol can also interact with cardiolipin synthase resulting in a glycerol and a cardiolipin.

References
PMID 8041620, PMID 9278503, PMID 16738553, PMID 10074094, PMID 6251087, PMID 6997313, PMID 1557036, PMID 2995358, PMID 2002065, PMID 9205837, PMID 3042771, PMID 7610040, PMID 3003065, PMID 8195097, PMID 9097040, PMID 2846511, PMID 8940025

Pathway: Cardiolipin Biosynthesis CL(4:0/16:1(9Z)/4:0/16:1(9Z)) (SMP0672578)